One subsystem of bc1001 (lanl/metconsin), a genome-scale metabolic model of an organism or community that the file does not name: 3 reactions.
The model file names no subsystems; reactions are grouped by the subsystem or pathway that their identifiers have in BiGG, VMH, KEGG or MetaCyc, so a group may be only a fragment of its pathway.

1. glutamate racemase, EC 5.1.1.3
   L-Glutamate -> D-Glutamate  (cytosol)

2. UDP-N-acetylmuramoyl-L-alanine:D-glutamate ligase(ADP-forming), EC 6.3.2.9
   D-Glutamate + UDP-N-acetylmuramoyl-L-alanine + ATP -> UDP-N-acetylmuramoyl-L-alanyl-D-glutamate + Phosphate + ADP + H+  (cytosol)

3. UDP-N-acetylmuramate:L-alanine ligase (ADP-forming), EC 6.3.2.8
   L-Alanine + ATP + UDP-MurNAc -> H+ + UDP-N-acetylmuramoyl-L-alanine + Phosphate + ADP  (cytosol)

Subsystem: D-Glutamine and D-glutamate metabolism